One subsystem of Oscillatoria-nigro-viridis (paromita98/RECONSTRUCTION-OF-GENOME-SCALE-METABOLIC-MODEL), a genome-scale metabolic model of an organism or community that the file does not name: 5 reactions and 3 genes.

reaction | equation | compartment | EC | gene rule | PMID
Propanoate:CoA ligase (AMP-forming) | ATP + CoA + Propionate => PPi + H+ + AMP + Propionyl-CoA | cytosol | 6.2.1.17 | NC_019729_1_1915215_1913272 | -
propanoyl-CoA:oxaloacetate C-propanoyltransferase (thioester-hydrolysing, 1-carboxyethyl-forming) | H2O + Oxaloacetate + Propionyl-CoA => H+ + CoA + 2-Methylcitrate | cytosol | 2.3.3.5, 4.1.3.31 | NC_019729_1_2637468_2636383 | -
ATP:propanoate adenylyltransferase | ATP + Propionate => PPi + Propionyladenylate | cytosol | 6.2.1.17 | NC_019729_1_1915215_1913272 | -
Propionyladenylate:CoA propionyltransferase | CoA + Propionyladenylate => H+ + AMP + Propionyl-CoA | cytosol | 6.2.1.17 | NC_019729_1_1915215_1913272 | -
(2S,3R)-3-Hydroxybutane-1,2,3-tricarboxylate hydro-lyase | Methylisocitrate <=> H2O + cis-2-Methylaconitate | cytosol | 4.2.1.99 | NC_019729_1_5505146_5507746 | -

Genes: NC_019729_1_1915215_1913272, NC_019729_1_2637468_2636383, NC_019729_1_5505146_5507746

Subsystem: 2-methylcitrate cycle I